A KEGG organism pathway
Organism: Enterobacter hormaechei subsp. hoffmannii ECR091 (Prokaryotes > Bacteria > Enterobacteria > Enterobacter)
Projected from a reference pathway through KEGG orthologs, so not all of it need apply to this organism.

Reaction sequence 1
Step 1: Phosphoenolpyruvate + D-Erythrose 4-phosphate => 2-Dehydro-3-deoxy-D-arabino-heptonate 7-phosphate. Phosphoenolpyruvate + D-Erythrose 4-phosphate + H2O <=> 2-Dehydro-3-deoxy-D-arabino-heptonate 7-phosphate + Orthophosphate (R01826, EC 2.5.1.54). Catalysed by 3-deoxy-7-phosphoheptulonate synthase: ECR091_06515, ECR091_08925, ECR091_16265.
Step 2: 2-Dehydro-3-deoxy-D-arabino-heptonate 7-phosphate => 3-Dehydroquinate. 2-Dehydro-3-deoxy-D-arabino-heptonate 7-phosphate <=> 3-Dehydroquinate + Orthophosphate (R03083, EC 4.2.3.4). Catalysed by 3-dehydroquinate synthase: aroB (ECR091_20295).
Step 3: 3-Dehydroquinate <=> 3-Dehydroshikimate. 3-Dehydroquinate <=> 3-Dehydroshikimate + H2O (R03084, EC 4.2.1.10). Catalysed by 3-dehydroquinate dehydratase II: ECR091_19730.
Step 4: 3-Dehydroshikimate <=> Shikimate. Shikimate + NADP+ <=> 3-Dehydroshikimate + NADPH + H+ (R02413, EC 1.1.1.25). Catalysed by shikimate dehydrogenase: ECR091_19850.
Step 5: Shikimate => Shikimate 3-phosphate. ATP + Shikimate <=> ADP + Shikimate 3-phosphate (R02412, EC 2.7.1.71). Catalysed by shikimate kinase: ECR091_04715, aroK (ECR091_20300).
Step 6: Shikimate 3-phosphate <=> 5-O-(1-Carboxyvinyl)-3-phosphoshikimate. Phosphoenolpyruvate + Shikimate 3-phosphate <=> Orthophosphate + 5-O-(1-Carboxyvinyl)-3-phosphoshikimate (R03460, EC 2.5.1.19). Catalysed by 3-phosphoshikimate 1-carboxyvinyltransferase: ECR091_07460.
Step 7: 5-O-(1-Carboxyvinyl)-3-phosphoshikimate => Chorismate. 5-O-(1-Carboxyvinyl)-3-phosphoshikimate <=> Chorismate + Orthophosphate (R01714, EC 4.2.3.5). Catalysed by chorismate synthase: ECR091_15215.

Reaction sequence 2
Step 1: Chorismate => Anthranilate. Chorismate + Ammonia <=> Anthranilate + Pyruvate + H2O (R00985, EC 4.1.3.27). Catalysed by anthranilate synthase component I: ECR091_11700; anthranilate synthase/phosphoribosyltransferase: ECR091_11705. Alternatively: Chorismate + L-Glutamine <=> Anthranilate + Pyruvate + L-Glutamate (R00986, EC 4.1.3.27). Catalysed by anthranilate synthase component I: ECR091_11700; anthranilate synthase/phosphoribosyltransferase: ECR091_11705.
Step 2: Anthranilate <=> N-(5-Phospho-D-ribosyl)anthranilate. N-(5-Phospho-D-ribosyl)anthranilate + Diphosphate <=> Anthranilate + 5-Phospho-alpha-D-ribose 1-diphosphate (R01073, EC 2.4.2.18). Catalysed by anthranilate synthase/phosphoribosyltransferase: ECR091_11705.
Step 3: N-(5-Phospho-D-ribosyl)anthranilate <=> 1-(2-Carboxyphenylamino)-1-deoxy-D-ribulose 5-phosphate (R03509, EC 5.3.1.24). Catalysed by indole-3-glycerol phosphate synthase / phosphoribosylanthranilate isomerase: ECR091_11710.
Step 4: 1-(2-Carboxyphenylamino)-1-deoxy-D-ribulose 5-phosphate <=> Indoleglycerol phosphate. 1-(2-Carboxyphenylamino)-1-deoxy-D-ribulose 5-phosphate <=> Indoleglycerol phosphate + CO2 + H2O (R03508, EC 4.1.1.48). Catalysed by indole-3-glycerol phosphate synthase / phosphoribosylanthranilate isomerase: ECR091_11710.
Step 5: Indoleglycerol phosphate <=> L-Tryptophan. L-Serine + Indoleglycerol phosphate <=> L-Tryptophan + D-Glyceraldehyde 3-phosphate + H2O (R02722, EC 4.2.1.20). Catalysed by tryptophan synthase alpha chain: ECR091_11720; tryptophan synthase beta chain: ECR091_11715.

Reaction sequence 3
Step 1: Chorismate <=> Prephenate (R01715, EC 5.4.99.5). Catalysed by chorismate mutase / prephenate dehydratase: pheA (ECR091_16230); chorismate mutase / prephenate dehydrogenase: tyrA (ECR091_16260).
Step 2: Prephenate => Phenylpyruvate. Prephenate <=> Phenylpyruvate + H2O + CO2 (R01373, EC 4.2.1.51). Catalysed by chorismate mutase / prephenate dehydratase: pheA.
Step 3: Phenylpyruvate <=> L-Phenylalanine. L-Phenylalanine + 2-Oxoglutarate <=> Phenylpyruvate + L-Glutamate (R00694, EC 2.6.1.1, 2.6.1.57, 2.6.1.9). Catalysed by aspartate aminotransferase: ECR091_07555; histidinol-phosphate aminotransferase: ECR091_13910; aromatic-amino-acid transaminase: ECR091_01740.

Reaction sequence 4
Step 1: Chorismate <=> Prephenate. Reaction R01715 (pheA, tyrA), as in step 1 of reaction sequence 3.
Step 2: Prephenate <=> 3-(4-Hydroxyphenyl)pyruvate. Prephenate + NAD+ <=> 3-(4-Hydroxyphenyl)pyruvate + CO2 + NADH + H+ (R01728, EC 1.3.1.12). Catalysed by chorismate mutase / prephenate dehydrogenase: tyrA.
Step 3: 3-(4-Hydroxyphenyl)pyruvate <=> L-Tyrosine. L-Tyrosine + 2-Oxoglutarate <=> 3-(4-Hydroxyphenyl)pyruvate + L-Glutamate (R00734, EC 2.6.1.1, 2.6.1.57, 2.6.1.9). Catalysed by aspartate aminotransferase: ECR091_07555; histidinol-phosphate aminotransferase: ECR091_13910; aromatic-amino-acid transaminase: ECR091_01740.

Further reactions
Prephenate => L-Arogenate. Oxaloacetate + L-Arogenate <=> L-Aspartate + Prephenate (R01731, EC 2.6.1.57). Catalysed by aromatic-amino-acid transaminase: ECR091_01740.
L-Arogenate => L-Phenylalanine. L-Arogenate <=> L-Phenylalanine + H2O + CO2 (R00691, EC 4.2.1.51). Catalysed by chorismate mutase / prephenate dehydratase: pheA.
Shikimate <=> 3-Dehydroshikimate. Shikimate + PQQ <=> 3-Dehydroshikimate + PQQH2 (R02415, EC 1.1.5.8). Catalysed by quinate dehydrogenase (quinone): ECR091_09645.
Indoleglycerol phosphate <=> Indole. Indoleglycerol phosphate <=> Indole + D-Glyceraldehyde 3-phosphate (R02340, EC 4.2.1.20). Catalysed by tryptophan synthase alpha chain: ECR091_11720; tryptophan synthase beta chain: ECR091_11715.
Indole => L-Tryptophan. L-Serine + Indole <=> L-Tryptophan + H2O (R00674, EC 4.2.1.20). Catalysed by tryptophan synthase alpha chain: ECR091_11720; tryptophan synthase beta chain: ECR091_11715.
Quinate <=> 3-Dehydroquinate. Quinate + PQQ <=> PQQH2 + 3-Dehydroquinate (R01873, EC 1.1.5.8). Catalysed by quinate dehydrogenase (quinone): ECR091_09645.

This pathway is Phenylalanine, tyrosine and tryptophan biosynthesis - Enterobacter hormaechei subsp. hoffmannii ECR091.
KEGG pathway eclc00400
Class: Metabolism > Amino acid metabolism

Modules complete in this genome
Shikimate pathway, phosphoenolpyruvate + erythrose-4P => chorismate (M00022)
Tryptophan biosynthesis, chorismate => tryptophan (M00023)
Phenylalanine biosynthesis, chorismate => phenylpyruvate => phenylalanine (M00024)
Tyrosine biosynthesis, chorismate => HPP => tyrosine (M00025)
